Path2Models BMID000000141725: D-Glutamine and D-glutamate metabolism
Organism: Borrelia burgdorferi (strain ATCC 35210 / B31 / CIP 102532 / DSM 4680)
4 reactions and 6 genes.
The model assigns no subsystems; reactions are grouped by the KEGG pathway of their KEGG reaction, so a group may be only a fragment of its pathway. Arrows are two-way because the pipeline did not curate directions.

1. UDP-N-acetylmuramoyl-L-alanine:D-glutamate ligase(ADP-forming) (MNXR5205_i), EC 6.3.2.9
   H(+) + ADP + phosphate + UDP-N-acetylmuramoyl-L-alanyl-D-glutamate(4-) <-> UDP-N-acetylmuramoyl-L-alaninate(3-) + ATP + D-glutamate  (intracellular)
   Genes: BB_0585 or MetaCyc_G9SO_587_MONOMER

2. glutamate racemase (MNXR31606_i), EC 5.1.1.3
   L-glutamate <-> D-glutamate  (intracellular)
   Genes: BB_0100 or MetaCyc_G9SO_99_MONOMER

3. UDP-N-acetylmuramate:L-alanine ligase (ADP-forming) (MNXR55986_i), EC 6.3.2.8
   H(+) + UDP-N-acetylmuramoyl-L-alaninate(3-) + ADP + phosphate <-> ATP + L-alanine zwitterion + UDP-N-acetyl-alpha-D-muramate  (intracellular)
   Genes: BB_0817 or MetaCyc_G9SO_827_MONOMER

4. L-Glutamine amidohydrolase (MNXR32746_i), EC 1.4.1.13, 1.4.7.1, 3.5.1.2, 3.5.1.38, 4.3.3.6, 6.3.5.4, 6.3.5.5
   H2O + L-glutamine zwitterion <-> NH4(+) + L-glutamate  (intracellular)

Genes: BB_0817, MetaCyc_G9SO_827_MONOMER, BB_0585, MetaCyc_G9SO_587_MONOMER, BB_0100, MetaCyc_G9SO_99_MONOMER